Phospholipid Biosynthesis CL(14:0/15:0cycw5/17:0cycw7/14:0) (SMP0604432)

Organism: Escherichia coli 042
Category: Metabolite Pathway / Metabolic

Summary
Phospholipids are membrane components in E. coli. The major phospholipids of E. coli are phosphatidylethanolamine, phosphatidylglycerol, and cardiolipin. All phospholipids contain sn-glycerol-3-phosphate esterified with fatty acids at the sn-1 and sn-2 positions. The reaction starts from a glycerone phosphate (dihydroxyacetone phosphate) produced in glycolysis. The glycerone phosphate is transformed into an sn-glycerol 3-phosphate (glycerol 3 phosphate) by NADPH-driven glycerol-3-phosphate dehydrogenase. sn-Glycerol 3-phosphate is transformed to a 1-acyl-sn-glycerol 3-phosphate (lysophosphatidic acid). This can be achieved by an sn-glycerol-3-phosphate acyltransferase that interacts either with a long-chain acyl-CoA or with an acyl-[acp]. The 1-acyl-sn-glycerol 3-phosphate is transformed into a 1,2-diacyl-sn-glycerol 3-phosphate (phosphatidic acid) through a 1-acylglycerol-3-phosphate O-acyltransferase. This compound is then converted into a CPD-diacylglycerol through a CTP phosphatidate cytididyltransferase. CPD-diacylglycerol can be transformed either into an L-1-phosphatidylserine or an L-1-phosphatidylglycerol-phosphate through a phosphatidylserine synthase or a phosphatidylglycerophosphate synthase, respectively. The L-1-phosphatidylserine transforms into L-1-phosphatidylethanolamine through a phosphatidylserine decarboxylase. On the other hand, L-1-phosphatidylglycerol-phosphate gets transformed into an L-1-phosphatidyl-glycerol through a phosphatidylglycerophosphatase. These 2 products combine to produce a cardiolipin and an ethanolamine. The L-1 phosphatidyl-glycerol can also interact with cardiolipin synthase resulting in a glycerol and a cardiolipin.

References
PMID 8041620, PMID 9278503, PMID 16738553, PMID 10074094, PMID 6251087, PMID 6997313, PMID 1557036, PMID 2995358, PMID 2002065, PMID 9205837, PMID 3042771, PMID 7610040, PMID 3003065, PMID 8195097, PMID 9097040, PMID 2846511, PMID 8940025